One subsystem of Lactobacillus salivarius strain KLF005 (Tjmoutinho/Lactobacillus), a genome-scale metabolic model of Ligilactobacillus salivarius: 3 reactions and 3 genes.
The model file names no subsystems; reactions are grouped by the subsystem or pathway that their identifiers have in BiGG, VMH, KEGG or MetaCyc, so a group may be only a fragment of its pathway.

reaction | equation | compartment | EC | gene rule | PMID
Shikimate:NADP+ 3-oxidoreductase | NADP + Shikimate ⇌ NADPH + H+ + 3-Dehydroshikimate | cytosol | 1.1.1.25, 1.1.1.282 | 1624__SBML_DOTYSBML_DOT__peg_._1376 | -
L-arogenate:2-oxoglutarate aminotransferase | Oxaloacetate + Pretyrosine ⇌ L-Aspartate + Prephenate | cytosol | 2.6.1.57, 2.6.1.78 | 1624__SBML_DOTYSBML_DOT__peg_._504 | -
3-Dehydroquinate hydro-lyase | 5-Dehydroquinate → H2O + 3-Dehydroshikimate | cytosol | 4.2.1.10 | 1624__SBML_DOTYSBML_DOT__peg_._1375 | -

Genes: 1624__SBML_DOTYSBML_DOT__peg_._1376, 1624__SBML_DOTYSBML_DOT__peg_._504, 1624__SBML_DOTYSBML_DOT__peg_._1375

Subsystem: Phenylalanine, tyrosine and tryptophan biosynthesis